Path2Models BMID000000142354: Nicotinate and nicotinamide metabolism
Organism: Bacillus thuringiensis Bt407
16 reactions and 13 genes.
The model assigns no subsystems; reactions are grouped by the KEGG pathway of their KEGG reaction, so a group may be only a fragment of its pathway. Arrows are two-way because the pipeline did not curate directions.

1. L-aspartate:oxygen oxidoreductase, EC 1.4.3.16
   H(+) + hydrogen peroxide + Iminoaspartate <=> dioxygen + L-aspartate(1-)  (intracellular)
   Genes: BTB_c45680

2. L-aspartate:NADP+ oxidoreductase (deaminating), EC 1.4.1.21
   H(+) + H(+) + Iminoaspartate + NADPH <=> L-aspartate(1-) + NADP(+)  (intracellular)
   Genes: BTB_c45680

3. L-aspartate:NAD+ oxidoreductase (deaminating), EC 1.4.1.21
   H(+) + H(+) + NADH(2-) + Iminoaspartate <=> L-aspartate(1-) + NAD(+)  (intracellular)
   Genes: BTB_c45680

4. deamido-NAD+:ammonia ligase (AMP-forming), EC 6.3.1.5, 6.3.5.1
   H(+) + diphosphate(3-) + AMP + NAD(+) <=> NH4(+) + ATP + deamido-NAD(2-)  (intracellular)
   Genes: BTB_c20650

5. ATP:nicotinamide-nucleotide adenylyltransferase, EC 2.7.7.1, 2.7.7.18
   H(+) + nicotinate beta-D-ribonucleotide + ATP <=> diphosphate(3-) + deamido-NAD(2-)  (intracellular)
   Genes: BTB_c44740

6. Deamido-NAD+:L-glutamine amido-ligase (AMP-forming), EC 6.3.1.5, 6.3.5.1
   H2O + ATP + deamido-NAD(2-) + L-glutamine zwitterion <=> H(+) + diphosphate(3-) + AMP + NAD(+) + L-glutamate  (intracellular)
   Genes: BTB_c20650

7. ATP:nicotinamide-nucleotide adenylyltransferase, EC 2.7.7.1, 2.7.7.18
   H(+) + ATP + beta-nicotinamide D-ribonucleotide <=> diphosphate(3-) + NAD(+)  (intracellular)
   Genes: BTB_c44740

8. ATP:NAD+ 2'-phosphotransferase, EC 2.7.1.23
   H(+) + NADP(+) + ADP <=> ATP + NAD(+)  (intracellular)
   Genes: BTB_c12520 or BTB_c47950

9. NADPH:NAD+ oxidoreductase, EC 1.6.1.1, 1.6.1.2
   NADPH + NAD(+) <=> NADH(2-) + NADP(+)  (intracellular)
   Genes: BTB_c12520 or BTB_c47950

10. Nicotinate-nucleotide:pyrophosphate phosphoribosyltransferase (carboxylating), EC 2.4.2.19
   2 H(+) + 5-phosphoribosyl diphosphate + quinolinate(2-) <=> diphosphate(3-) + CO(2) + nicotinate beta-D-ribonucleotide  (intracellular)
   Genes: BTB_c45670

11. Nicotinate D-ribonucleotide phosphohydrolase, EC 3.1.3.5
   nicotinate beta-D-ribonucleotide + H2O <=> beta-D-ribosylnicotinate + phosphate  (intracellular)
   Genes: BTB_c32100 or BTB_c42370

12. Nicotinate D-ribonucleoside:orthophosphate ribosyltransferase, EC 2.4.2.1
   H(+) + nicotinate + alpha-D-ribose 1-phosphate(2-) <=> beta-D-ribosylnicotinate + phosphate  (intracellular)
   Genes: BTB_c15040 or BTB_c42230

13. Nicotinate D-ribonucleotide:diphosphate phosphoribosyltransferase, EC 2.4.2.11
   H(+) + nicotinate + 5-phosphoribosyl diphosphate <=> diphosphate(3-) + nicotinate beta-D-ribonucleotide  (intracellular)
   Genes: BTB_c06110 or BTB_c48420

14. glycerone phosphate:iminosuccinate alkyltransferase (cyclizing), EC 2.5.1.72
   Iminoaspartate + glycerone phosphate <=> 2 H2O + quinolinate(2-) + phosphate  (intracellular)
   Genes: BTB_c45660

15. Nicotinamide ribonucleotide phosphohydrolase, EC 3.1.3.5
   H2O + beta-nicotinamide D-ribonucleotide <=> beta-nicotinamide D-riboside + phosphate  (intracellular)
   Genes: BTB_c32100 or BTB_c42370

16. N-Ribosylnicotinamide:orthophosphate ribosyltransferase, EC 2.4.2.1
   H(+) + nicotinamide + alpha-D-ribose 1-phosphate(2-) <=> beta-nicotinamide D-riboside + phosphate  (intracellular)
   Genes: BTB_c15040 or BTB_c42230

Genes: BTB_c45680, BTB_c45660, BTB_c45670, BTB_c32100, BTB_c42370, BTB_c15040, BTB_c42230, BTB_c44740, BTB_c20650, BTB_c06110, BTB_c48420, BTB_c12520, BTB_c47950